Metabolic pathways - Pseudomonas phenolilytica (part 4 of 8)
KEGG pathway pphn01100
Organism: Pseudomonas phenolilytica (Prokaryotes > Bacteria > other Gammaproteobacteria > Pseudomonas)
Derived from the reference map by orthology, which does not show that the pathway is active here.

Glycine cleavage system (module M00621, complete in this genome)
1) Glycine + Lipoylprotein <=> [Protein]-S8-aminomethyldihydrolipoyllysine + CO2 (R03425, EC 1.4.4.2). Catalysed by glycine cleavage system P protein (glycine dehydrogenase): gcvP (HU825_13115).
2) [Protein]-S8-aminomethyldihydrolipoyllysine + Tetrahydrofolate <=> Dihydrolipoylprotein + 5,10-Methylenetetrahydrofolate + Ammonia (R04125, EC 2.1.2.10). Catalysed by glycine cleavage system T protein (aminomethyltransferase): gcvT (HU825_04040), gcvT (HU825_13095).
3) Dihydrolipoylprotein <=> Lipoylprotein. Dihydrolipoylprotein + NAD+ <=> Lipoylprotein + NADH + H+ (R03815, EC 1.8.1.4). Catalysed by dihydrolipoyl dehydrogenase: lpdA.
4) From the substrate of step 2: Glycine + Tetrahydrofolate <=> Ammonia + 5,10-Methylenetetrahydrofolate. Glycine + Tetrahydrofolate + NAD+ <=> 5,10-Methylenetetrahydrofolate + Ammonia + CO2 + NADH + H+ (R01221, EC 1.4.1.27). Catalysed by glycine cleavage system P protein (glycine dehydrogenase): gcvP; dihydrolipoyl dehydrogenase: lpdA; glycine cleavage system T protein (aminomethyltransferase): gcvT; glycine cleavage system H protein: gcvH (HU825_04035), HU825_05940, gcvH (HU825_13120).

Dissimilatory nitrate reduction, nitrate => ammonia (module M00530, complete in this genome)
1) Nitrate <=> Nitrite. Reaction R00798 (HU825_02085, narH, HU825_16145, narI, napA, HU825_00290), as in step 1 of module M00529. Alternatively: Nitrate + Hydroquinone <=> Nitrite + Quinone + H2O (R09497, EC 1.7.5.1). Catalysed by nitrate reductase / nitrite oxidoreductase, alpha subunit: HU825_02085; nitrate reductase / nitrite oxidoreductase, beta subunit: narH; nitrate reductase gamma subunit: narI. Alternatively: Reaction R03071 (napA), as in the alternative to step 1 of module M00529.
2) Nitrite <=> Ammonia. Ammonia + 3 NAD+ + 2 H2O <=> Nitrite + 3 NADH + 3 H+ (R00787, EC 1.7.1.15, 1.7.1.4). Catalysed by nitrite reductase (NADH) large subunit: nirB (HU825_13665); nitrite reductase (NADH) small subunit: nirD (HU825_13660); nitrite reductase [NAD(P)H] small subunit: nirD (HU825_16140); nitrite reductase [NAD(P)H] large subunit: HU825_16135.

Catechol ortho-cleavage, catechol => 3-oxoadipate (module M00568, complete in this genome)
1) Catechol <=> cis,cis-Muconate. Catechol + Oxygen <=> cis,cis-Muconate (R00817, EC 1.13.11.1). Catalysed by catechol 1,2-dioxygenase: catA (HU825_11465).
2) cis,cis-Muconate <=> (S)-5-Oxo-2,5-dihydrofuran-2-acetate (R06989, EC 5.5.1.1). Catalysed by muconate cycloisomerase: HU825_11455.
3) (S)-5-Oxo-2,5-dihydrofuran-2-acetate <=> 2-Oxo-2,3-dihydrofuran-5-acetate (R06990, EC 5.3.3.4). Catalysed by muconolactone D-isomerase: catC (HU825_11460).
4) 2-Oxo-2,3-dihydrofuran-5-acetate <=> 3-Oxoadipate. 2-Oxo-2,3-dihydrofuran-5-acetate + H2O <=> 3-Oxoadipate (R02991, EC 3.1.1.24). Catalysed by 3-oxoadipate enol-lactonase: pcaD (HU825_10295).

Leucine biosynthesis, 2-oxoisovalerate => 2-oxoisocaproate (module M00432, complete in this genome)
1) 3-Methyl-2-oxobutanoic acid + Acetyl-CoA <=> alpha-Isopropylmalate. alpha-Isopropylmalate + CoA <=> Acetyl-CoA + 3-Methyl-2-oxobutanoic acid + H2O (R01213, EC 2.3.3.13). Catalysed by 2-isopropylmalate synthase: HU825_01275, leuA (HU825_11310).
2) alpha-Isopropylmalate => (2R,3S)-3-Isopropylmalate. alpha-Isopropylmalate <=> 2-Isopropylmaleate + H2O (R03968, EC 4.2.1.33). Catalysed by 3-isopropylmalate/(R)-2-methylmalate dehydratase large subunit: leuC (HU825_13320); 3-isopropylmalate/(R)-2-methylmalate dehydratase small subunit: leuD (HU825_13325). Then: (2R,3S)-3-Isopropylmalate <=> 2-Isopropylmaleate + H2O (R04001, EC 4.2.1.33). Catalysed by 3-isopropylmalate/(R)-2-methylmalate dehydratase large subunit: leuC; 3-isopropylmalate/(R)-2-methylmalate dehydratase small subunit: leuD.
3) (2R,3S)-3-Isopropylmalate <=> 4-Methyl-2-oxopentanoate. (2R,3S)-3-Isopropylmalate + NAD+ <=> (2S)-2-Isopropyl-3-oxosuccinate + NADH + H+ (R04426, EC 1.1.1.85). Catalysed by 3-isopropylmalate dehydrogenase: leuB (HU825_13330). Then: 4-Methyl-2-oxopentanoate + CO2 <=> (2S)-2-Isopropyl-3-oxosuccinate (R01652). Non-enzymatic.

dTDP-L-Rha biosynthesis, Glc-1P => dTDP-L-Rha (module M00793, complete in this genome)
1) D-Glucose 1-phosphate <=> dTDP-glucose. dTTP + D-Glucose 1-phosphate <=> Diphosphate + dTDP-glucose (R02328, EC 2.7.7.24). Catalysed by glucose-1-phosphate thymidylyltransferase: rfbA (HU825_04335).
2) dTDP-glucose <=> dTDP-4-oxo-6-deoxy-D-glucose. dTDP-glucose <=> dTDP-4-oxo-6-deoxy-D-glucose + H2O (R06513, EC 4.2.1.46). Catalysed by dTDP-glucose 4,6-dehydratase: rfbB (HU825_04330).
3) dTDP-4-oxo-6-deoxy-D-glucose <=> dTDP-4-dehydro-beta-L-rhamnose (R06514, EC 5.1.3.13). Catalysed by dTDP-4-dehydrorhamnose 3,5-epimerase: rfbC (HU825_04340).
4) dTDP-4-dehydro-beta-L-rhamnose <=> dTDP-L-rhamnose. dTDP-L-rhamnose + NADP+ <=> dTDP-4-dehydro-beta-L-rhamnose + NADPH + H+ (R02777, EC 1.1.1.133). Catalysed by dTDP-4-dehydrorhamnose reductase: rfbD (HU825_01490), rfbD (HU825_04345), HU825_07975.

Lipoic acid biosynthesis, plants and bacteria, octanoyl-ACP => dihydrolipoyl-E2/H (module M00881, complete in this genome)
1) Octanoyl-[acp] <=> [Lipoyl-carrier protein E2]-N6-octanoyl-L-lysine. Octanoyl-[acp] + Lipoyl-carrier protein E2 <=> [Lipoyl-carrier protein E2]-N6-octanoyl-L-lysine + Acyl-carrier protein (R12427, EC 2.3.1.181). Catalysed by lipoyl(octanoyl) transferase: lipB (HU825_02720).
2) [Lipoyl-carrier protein E2]-N6-octanoyl-L-lysine <=> Enzyme N6-(dihydrolipoyl)lysine. [Lipoyl-carrier protein E2]-N6-octanoyl-L-lysine + [Fe-S] cluster scaffold protein carrying a [4Fe-4S]2+ cluster + 2 S-Adenosyl-L-methionine + 2 Reduced [2Fe-2S] ferredoxin + 8 H+ <=> Enzyme N6-(dihydrolipoyl)lysine + [Fe-S] cluster scaffold protein + 2 Hydrogen sulfide + 4 Fe2+ + 2 L-Methionine + 2 5'-Deoxyadenosine + 2 Oxidized [2Fe-2S] ferredoxin (R12423, EC 2.8.1.8). Catalysed by lipoyl synthase: lipA (HU825_02715).
3) From the substrate of step 1: Octanoyl-[acp] <=> [Glycine cleavage system H]-N6-octanoyl-L-lysine. Octanoyl-[acp] + Glycine cleavage system H <=> [Glycine cleavage system H]-N6-octanoyl-L-lysine + Acyl-carrier protein (R12428, EC 2.3.1.181). Catalysed by lipoyl(octanoyl) transferase: lipB.
4) [Glycine cleavage system H]-N6-octanoyl-L-lysine <=> Dihydrolipoylprotein. [Glycine cleavage system H]-N6-octanoyl-L-lysine + [Fe-S] cluster scaffold protein carrying a [4Fe-4S]2+ cluster + 2 S-Adenosyl-L-methionine + 2 Reduced [2Fe-2S] ferredoxin + 8 H+ <=> Dihydrolipoylprotein + [Fe-S] cluster scaffold protein + 2 Hydrogen sulfide + 4 Fe2+ + 2 L-Methionine + 2 5'-Deoxyadenosine + 2 Oxidized [2Fe-2S] ferredoxin (R12424, EC 2.8.1.8). Catalysed by lipoyl synthase: lipA.

Guanine ribonucleotide degradation, GMP => Urate (module M00959, complete in this genome)
1) GMP <=> Guanosine. GMP + H2O <=> Guanosine + Orthophosphate (R01227, EC 3.1.3.5, 3.1.3.-). Catalysed by 5'/3'-nucleotidase: surE; GMP/IMP 5'-nucleotidase: yrfG.
2) Guanosine <=> Guanine. Guanosine + Orthophosphate <=> Guanine + alpha-D-Ribose 1-phosphate (R02147, EC 2.4.2.1). Catalysed by purine-nucleoside/S-methyl-5'-thioadenosine phosphorylase / adenosine deaminase: pgeF; purine/pyrimidine-nucleoside phosphorylase: HU825_13495.
3) Guanine <=> Xanthine. Guanine + H2O <=> Xanthine + Ammonia (R01676, EC 3.5.4.3). Catalysed by guanine deaminase: guaD (HU825_00730).
4) Xanthine <=> Urate. Reaction R02103 (xdhA, xdhB), as in step 7 of module M00958.

UDP-MurNAc biosynthesis, anhMurNAc => UDP-MurNAc (module M00996, complete in this genome)
1) 1,6-Anhydro-N-acetyl-beta-muramate <=> N-Acetylmuramic acid 6-phosphate. ATP + 1,6-Anhydro-N-acetyl-beta-muramate + H2O <=> ADP + N-Acetylmuramic acid 6-phosphate (R12755, EC 2.7.1.170). Catalysed by anhydro-N-acetylmuramic acid kinase: HU825_07675.
2) N-Acetylmuramic acid 6-phosphate <=> N-Acetylmuramate. N-Acetylmuramic acid 6-phosphate + H2O <=> N-Acetylmuramate + Orthophosphate (R11785, EC 3.1.3.105). Catalysed by N-acetyl-D-muramate 6-phosphate phosphatase: mupP (HU825_12695).
3) N-Acetylmuramate <=> N-Acetylmuramic acid alpha-1-phosphate. N-Acetylmuramate + ATP <=> N-Acetylmuramic acid alpha-1-phosphate + ADP (R11024, EC 2.7.1.221). Catalysed by N-acetylmuramate 1-kinase: HU825_07540.
4) N-Acetylmuramic acid alpha-1-phosphate <=> UDP-N-acetylmuramate. N-Acetylmuramic acid alpha-1-phosphate + UTP <=> UDP-N-acetylmuramate + Diphosphate (R11025, EC 2.7.7.99). Catalysed by N-acetyl-alpha-D-muramate 1-phosphate uridylyltransferase: HU825_07545.

Serine biosynthesis, glycerate-3P => serine (module M00020, complete in this genome)
1) 3-Phospho-D-glycerate <=> 3-Phosphonooxypyruvate. 3-Phospho-D-glycerate + NAD+ <=> 3-Phosphonooxypyruvate + NADH + H+ (R01513, EC 1.1.1.95). Catalysed by D-3-phosphoglycerate dehydrogenase / 2-oxoglutarate reductase: serA (HU825_06855).
2) 3-Phosphonooxypyruvate <=> O-Phospho-L-serine. O-Phospho-L-serine + 2-Oxoglutarate <=> 3-Phosphonooxypyruvate + L-Glutamate (R04173, EC 2.6.1.52). Catalysed by phosphoserine aminotransferase: serC.
3) O-Phospho-L-serine <=> L-Serine. O-Phospho-L-serine + H2O <=> L-Serine + Orthophosphate (R00582, EC 3.1.3.3). Catalysed by phosphoserine phosphatase: serB (HU825_02865); phosphoserine / homoserine phosphotransferase: thrH.

Phenylalanine biosynthesis, chorismate => phenylpyruvate => phenylalanine (module M00024, complete in this genome)
1) Chorismate <=> Prephenate (R01715, EC 5.4.99.5). Catalysed by chorismate mutase / prephenate dehydratase: pheA (HU825_13910).
2) Prephenate <=> Phenylpyruvate. Prephenate <=> Phenylpyruvate + H2O + CO2 (R01373, EC 4.2.1.51). Catalysed by chorismate mutase / prephenate dehydratase: pheA.
3) Phenylpyruvate <=> L-Phenylalanine. L-Phenylalanine + 2-Oxoglutarate <=> Phenylpyruvate + L-Glutamate (R00694, EC 2.6.1.1, 2.6.1.57, 2.6.1.9). Catalysed by aspartate aminotransferase: HU825_08845; histidinol-phosphate aminotransferase: HU825_09250, HU825_13915; aromatic-amino-acid transaminase: HU825_00355.

C10-C20 isoprenoid biosynthesis, bacteria (module M00364, complete in this genome)
1) Dimethylallyl diphosphate + Isopentenyl diphosphate <=> Geranyl diphosphate. Dimethylallyl diphosphate + Isopentenyl diphosphate <=> Diphosphate + Geranyl diphosphate (R01658, EC 2.5.1.1). Catalysed by geranylgeranyl diphosphate synthase, type II: HU825_02495.
2) Geranyl diphosphate + Isopentenyl diphosphate <=> trans,trans-Farnesyl diphosphate. Geranyl diphosphate + Isopentenyl diphosphate <=> Diphosphate + trans,trans-Farnesyl diphosphate (R02003, EC 2.5.1.10). Catalysed by geranylgeranyl diphosphate synthase, type II: HU825_02495.
3) trans,trans-Farnesyl diphosphate + Isopentenyl diphosphate <=> Geranylgeranyl diphosphate. trans,trans-Farnesyl diphosphate + Isopentenyl diphosphate <=> Diphosphate + Geranylgeranyl diphosphate (R02061, EC 2.5.1.29). Catalysed by geranylgeranyl diphosphate synthase, type II: HU825_02495.

Tyrosine biosynthesis, chorismate => arogenate => tyrosine (module M00040, complete in this genome)
1) Chorismate <=> Prephenate. Reaction R01715 (pheA), as in step 1 of module M00024.
2) Prephenate <=> L-Arogenate. Oxaloacetate + L-Arogenate <=> L-Aspartate + Prephenate (R01731, EC 2.6.1.57). Catalysed by aromatic-amino-acid transaminase: HU825_00355.
3) L-Arogenate <=> L-Tyrosine. L-Arogenate + NAD+ <=> L-Tyrosine + CO2 + NADH + H+ (R00732, EC 1.3.1.43). Catalysed by cyclohexadieny/prephenate dehydrogenase / 3-phosphoshikimate 1-carboxyvinyltransferase: HU825_13920.

Proline biosynthesis, glutamate => proline (module M00015, complete in this genome)
1) L-Glutamate <=> L-Glutamyl 5-phosphate. ATP + L-Glutamate <=> ADP + L-Glutamyl 5-phosphate (R00239, EC 2.7.2.11). Catalysed by glutamate 5-kinase: HU825_08545.
2) L-Glutamyl 5-phosphate <=> L-Glutamate 5-semialdehyde. L-Glutamate 5-semialdehyde + Orthophosphate + NADP+ <=> L-Glutamyl 5-phosphate + NADPH + H+ (R03313, EC 1.2.1.41). Catalysed by glutamate-5-semialdehyde dehydrogenase: HU825_02770.
3) L-Glutamate 5-semialdehyde <=> (S)-1-Pyrroline-5-carboxylate. L-Glutamate 5-semialdehyde <=> (S)-1-Pyrroline-5-carboxylate + H2O (R03314). Non-enzymatic.
4) (S)-1-Pyrroline-5-carboxylate <=> L-Proline. L-Proline + NADP+ <=> (S)-1-Pyrroline-5-carboxylate + NADPH + H+ (R01251, EC 1.5.1.2). Catalysed by pyrroline-5-carboxylate reductase: HU825_06540.

UDP-Glc biosynthesis, Glc => UDP-Glc (module M00549, complete in this genome)
1) alpha-D-Glucose <=> alpha-D-Glucose 6-phosphate. Reaction R01786 (HU825_01915, HU825_17010), as in step 1 of module M00001.
2) alpha-D-Glucose 6-phosphate <=> D-Glucose 1-phosphate. D-Glucose 1-phosphate <=> alpha-D-Glucose 6-phosphate (R00959, EC 5.4.2.2). Catalysed by phosphoglucomutase: HU825_04935; phosphomannomutase / phosphoglucomutase: HU825_06980.
3) D-Glucose 1-phosphate <=> UDP-glucose. UTP + D-Glucose 1-phosphate <=> Diphosphate + UDP-glucose (R00289, EC 2.7.7.9). Catalysed by UTP--glucose-1-phosphate uridylyltransferase: galU (HU825_14285).

Phosphatidylethanolamine (PE) biosynthesis, PA => PS => PE (module M00093, complete in this genome)
1) Phosphatidate <=> CDP-diacylglycerol. CTP + Phosphatidate <=> Diphosphate + CDP-diacylglycerol (R01799, EC 2.7.7.41). Catalysed by phosphatidate cytidylyltransferase: HU825_12470.
2) CDP-diacylglycerol <=> Phosphatidylserine. CDP-diacylglycerol + L-Serine <=> CMP + Phosphatidylserine (R01800, EC 2.7.8.8). Catalysed by CDP-diacylglycerol---serine O-phosphatidyltransferase: pssA (HU825_01345).
3) Phosphatidylserine <=> Phosphatidylethanolamine. Phosphatidylserine <=> Phosphatidylethanolamine + CO2 (R02055, EC 4.1.1.65). Catalysed by phosphatidylserine decarboxylase: psd (HU825_02845).

Arginine biosynthesis, ornithine => arginine (module M00844, complete in this genome)
1) Carbamoyl phosphate + L-Ornithine <=> L-Citrulline. Carbamoyl phosphate + L-Ornithine <=> Orthophosphate + L-Citrulline (R01398, EC 2.1.3.3). Catalysed by ornithine carbamoyltransferase: HU825_15785, argF (HU825_17345).
2) L-Citrulline + L-Aspartate <=> N-(L-Arginino)succinate. ATP + L-Citrulline + L-Aspartate <=> AMP + Diphosphate + N-(L-Arginino)succinate (R01954, EC 6.3.4.5). Catalysed by argininosuccinate synthase: HU825_10005.
3) N-(L-Arginino)succinate <=> L-Arginine + Fumarate. N-(L-Arginino)succinate <=> Fumarate + L-Arginine (R01086, EC 4.3.2.1). Catalysed by argininosuccinate lyase: argH (HU825_07185).

UDP-QuiNAc biosynthesis, UDP-GlcNAc => UDP-QuiNAc (module M01009, complete in this genome)
1) UDP-N-acetyl-alpha-D-glucosamine <=> UDP-2-acetamido-4-dehydro-2,6-dideoxyglucose. UDP-N-acetyl-alpha-D-glucosamine <=> UDP-2-acetamido-4-dehydro-2,6-dideoxyglucose + H2O (R10266, EC 4.2.1.135). Catalysed by UDP-N-acetylglucosamine 4,6-dehydratase: HU825_12220.
2) UDP-2-acetamido-4-dehydro-2,6-dideoxyglucose <=> UDP-2-acetamido-2,6-dideoxy-alpha-D-glucose. UDP-2-acetamido-4-dehydro-2,6-dideoxyglucose + NADPH + H+ <=> UDP-2-acetamido-2,6-dideoxy-alpha-D-glucose + NADP+ (R12556, EC 1.1.1.426). Catalysed by UDP-N-acetyl-alpha-D-quinovosamine dehydrogenase: HU825_12210. Alternatively: UDP-2-acetamido-4-dehydro-2,6-dideoxyglucose + NADH + H+ <=> UDP-2-acetamido-2,6-dideoxy-alpha-D-glucose + NAD+ (R12760, EC 1.1.1.426). Catalysed by UDP-N-acetyl-alpha-D-quinovosamine dehydrogenase: HU825_12210.

GDP-Man biosynthesis, Fru-6P => GDP-Man (module M01000, complete in this genome)
1) D-Fructose 6-phosphate <=> D-Mannose 6-phosphate. D-Mannose 6-phosphate <=> D-Fructose 6-phosphate (R00772, EC 5.3.1.8). Catalysed by mannose-1-phosphate guanylyltransferase / mannose-6-phosphate isomerase: HU825_09820.
2) D-Mannose 6-phosphate <=> D-Mannose 1-phosphate (R01818, EC 5.4.2.8). Catalysed by phosphomannomutase / phosphoglucomutase: HU825_06980.
3) D-Mannose 1-phosphate <=> GDP-mannose. GTP + D-Mannose 1-phosphate <=> Diphosphate + GDP-mannose (R00885, EC 2.7.7.13). Catalysed by mannose-1-phosphate guanylyltransferase: HU825_12200; mannose-1-phosphate guanylyltransferase / mannose-6-phosphate isomerase: HU825_09820.

Cysteine biosynthesis, serine => cysteine (module M00021, complete in this genome)
1) L-Serine <=> O-Acetyl-L-serine. L-Serine + Acetyl-CoA <=> O-Acetyl-L-serine + CoA (R00586, EC 2.3.1.30). Catalysed by serine O-acetyltransferase: cysE (HU825_11190).
2) O-Acetyl-L-serine + Hydrogen sulfide <=> L-Cysteine. O-Acetyl-L-serine + Hydrogen sulfide <=> L-Cysteine + Acetate (R00897, EC 2.5.1.47). Catalysed by cysteine synthase: cysK (HU825_11635).

Glutathione biosynthesis, glutamate => glutathione (module M00118, complete in this genome)
1) L-Glutamate <=> gamma-L-Glutamyl-L-cysteine. ATP + L-Glutamate + L-Cysteine <=> ADP + Orthophosphate + gamma-L-Glutamyl-L-cysteine (R00894, EC 6.3.2.2). Catalysed by glutamate---cysteine ligase: HU825_03785.
2) gamma-L-Glutamyl-L-cysteine <=> Glutathione. ATP + gamma-L-Glutamyl-L-cysteine + Glycine <=> ADP + Orthophosphate + Glutathione (R00497, EC 6.3.2.3). Catalysed by glutathione synthase: gshB (HU825_06595).

Benzene degradation, benzene => catechol (module M00548, complete in this genome)
1) Benzene <=> Phenol. Benzene + Oxygen + NADH + H+ <=> Phenol + NAD+ + H2O (R10042, EC 1.14.13.244). Catalysed by phenol/toluene 2-monooxygenase (NADH) P3/A3: HU825_05005; phenol/toluene 2-monooxygenase (NADH) P1/A1: HU825_05015; phenol/toluene 2-monooxygenase (NADH) P2/A2: HU825_05010; phenol/toluene 2-monooxygenase (NADH) P4/A4: HU825_05000; phenol/toluene 2-monooxygenase (NADH) P5/A5: HU825_04995; phenol/toluene 2-monooxygenase (NADH) P0/A0: HU825_05020.
2) Phenol <=> Catechol. Phenol + Oxygen + NADH + H+ <=> Catechol + NAD+ + H2O (R10043, EC 1.14.13.244). Catalysed by phenol/toluene 2-monooxygenase (NADH) P3/A3: HU825_05005; phenol/toluene 2-monooxygenase (NADH) P1/A1: HU825_05015; phenol/toluene 2-monooxygenase (NADH) P2/A2: HU825_05010; phenol/toluene 2-monooxygenase (NADH) P4/A4: HU825_05000; phenol/toluene 2-monooxygenase (NADH) P5/A5: HU825_04995; phenol/toluene 2-monooxygenase (NADH) P0/A0: HU825_05020.

Phosphate acetyltransferase-acetate kinase pathway, acetyl-CoA => acetate (module M00579, complete in this genome)
1) Acetyl-CoA <=> Acetyl phosphate. Acetyl-CoA + Orthophosphate <=> CoA + Acetyl phosphate (R00230, EC 2.3.1.8). Catalysed by phosphate acetyltransferase: pta (HU825_09630).
2) Acetyl phosphate <=> Acetate. ATP + Acetate <=> ADP + Acetyl phosphate (R00315, EC 2.7.2.1). Catalysed by acetate kinase: HU825_09635.

Proline degradation, proline => glutamate (module M00970, complete in this genome)
1) L-Proline <=> (S)-1-Pyrroline-5-carboxylate. L-Proline + Quinone <=> (S)-1-Pyrroline-5-carboxylate + Hydroquinone (R01253, EC 1.5.5.2). Catalysed by RHH-type transcriptional regulator, proline utilization regulon repressor / proline dehydrogenase / delta 1-pyrroline-5-carboxylate dehydrogenase: putA (HU825_00740).
2) (S)-1-Pyrroline-5-carboxylate <=> L-Glutamate 5-semialdehyde. L-Glutamate 5-semialdehyde <=> (S)-1-Pyrroline-5-carboxylate + H2O (R03314). Non-enzymatic.
3) L-Glutamate 5-semialdehyde <=> L-Glutamate. L-Glutamate 5-semialdehyde + NADP+ + H2O <=> L-Glutamate + NADPH + H+ (R13148, EC 1.2.1.88). Catalysed by RHH-type transcriptional regulator, proline utilization regulon repressor / proline dehydrogenase / delta 1-pyrroline-5-carboxylate dehydrogenase: putA.

GDP-L-Fuc biosynthesis, GDP-Man => GDP-L-Fuc (module M01016, complete in this genome)
1) GDP-mannose <=> GDP-4-dehydro-6-deoxy-D-mannose. GDP-mannose <=> GDP-4-dehydro-6-deoxy-D-mannose + H2O (R00888, EC 4.2.1.47). Catalysed by GDPmannose 4,6-dehydratase: gmd (HU825_12185).
2) GDP-4-dehydro-6-deoxy-D-mannose <=> GDP-L-fucose. GDP-L-fucose + NADP+ <=> GDP-4-dehydro-6-deoxy-D-mannose + NADPH + H+ (R05692, EC 1.1.1.271). Catalysed by GDP-L-fucose synthase: HU825_12190.

Pentose phosphate pathway (Pentose phosphate cycle) (module M00004, partly present)
1) beta-D-Glucose 6-phosphate <=> D-Glucono-1,5-lactone 6-phosphate. Reaction R02736 (zwf, HU825_06105), as in step 1 of module M00008. Alternatively: beta-D-Glucose 6-phosphate + NAD+ <=> D-Glucono-1,5-lactone 6-phosphate + NADH + H+ (R10907, EC 1.1.1.363). Catalysed by glucose-6-phosphate 1-dehydrogenase: zwf, HU825_06105.
2) D-Glucono-1,5-lactone 6-phosphate <=> 6-Phospho-D-gluconate. Reaction R02035 (pgl), as in step 2 of module M00008.
3) 6-Phospho-D-gluconate <=> D-Ribulose 5-phosphate. Reaction R01528 or R10221. No gene is listed for this step.
4) D-Ribulose 5-phosphate <=> D-Xylulose 5-phosphate. Reaction R01529 (rpe), as in step 4 of module M00007.
5) From the product of step 3: D-Ribulose 5-phosphate <=> D-Ribose 5-phosphate. Reaction R01056 (rpiA), as in step 5 of module M00007.
6) D-Ribose 5-phosphate + D-Xylulose 5-phosphate <=> Sedoheptulose 7-phosphate + D-Glyceraldehyde 3-phosphate. Reaction R01641 (tkt), as in step 3 of module M00007.
7) Sedoheptulose 7-phosphate + D-Glyceraldehyde 3-phosphate <=> D-Erythrose 4-phosphate + D-Fructose 6-phosphate. Reaction R08575 (tal), as in step 2 of module M00007.
8) D-Erythrose 4-phosphate + D-Xylulose 5-phosphate <=> D-Fructose 6-phosphate + D-Glyceraldehyde 3-phosphate. Reaction R01067 (tkt), as in step 1 of module M00007.
9) D-Fructose 6-phosphate <=> alpha-D-Glucose 6-phosphate. Reaction R13199 (pgi), as in step 2 of module M00001.
10) alpha-D-Glucose 6-phosphate <=> beta-D-Glucose 6-phosphate (R02739, EC 5.1.3.15, 5.3.1.9). Catalysed by glucose-6-phosphate 1-epimerase: HU825_05915; glucose-6-phosphate isomerase: pgi.

KDO2-lipid A biosynthesis, Raetz pathway, LpxL-LpxM type (module M00060, partly present)
1) UDP-N-acetyl-alpha-D-glucosamine <=> UDP-3-O-(3-hydroxytetradecanoyl)-N-acetylglucosamine. (3R)-3-Hydroxytetradecanoyl-[acyl-carrier protein] + UDP-N-acetyl-alpha-D-glucosamine <=> Acyl-carrier protein + UDP-3-O-(3-hydroxytetradecanoyl)-N-acetylglucosamine (R04567, EC 2.3.1.129). Catalysed by UDP-N-acetylglucosamine acyltransferase: lpxA (HU825_12505).
2) UDP-3-O-(3-hydroxytetradecanoyl)-N-acetylglucosamine <=> UDP-3-O-(3-hydroxytetradecanoyl)-D-glucosamine. UDP-3-O-(3-hydroxytetradecanoyl)-N-acetylglucosamine + H2O <=> UDP-3-O-(3-hydroxytetradecanoyl)-D-glucosamine + Acetate (R04587, EC 3.5.1.108). Catalysed by UDP-3-O-[3-hydroxymyristoyl] N-acetylglucosamine deacetylase: HU825_09475.
3) UDP-3-O-(3-hydroxytetradecanoyl)-D-glucosamine <=> UDP-2,3-bis(3-hydroxytetradecanoyl)glucosamine. UDP-3-O-(3-hydroxytetradecanoyl)-D-glucosamine + (3R)-3-Hydroxytetradecanoyl-[acyl-carrier protein] <=> UDP-2,3-bis(3-hydroxytetradecanoyl)glucosamine + Acyl-carrier protein (R04550, EC 2.3.1.191). Catalysed by UDP-3-O-[3-hydroxymyristoyl] glucosamine N-acyltransferase: lpxD (HU825_12495).
4) UDP-2,3-bis(3-hydroxytetradecanoyl)glucosamine <=> Lipid X. UDP-2,3-bis(3-hydroxytetradecanoyl)glucosamine + H2O <=> UMP + Lipid X (R04549, EC 3.6.1.54). Catalysed by UDP-2,3-diacylglucosamine hydrolase: lpxH (HU825_16270).
5) UDP-2,3-bis(3-hydroxytetradecanoyl)glucosamine + Lipid X <=> Lipid A disaccharide. UDP-2,3-bis(3-hydroxytetradecanoyl)glucosamine + Lipid X <=> UDP + Lipid A disaccharide (R04606, EC 2.4.1.182). Catalysed by lipid-A-disaccharide synthase: lpxB (HU825_12510).
6) Lipid A disaccharide <=> 2,3,2'3'-Tetrakis(3-hydroxytetradecanoyl)-D-glucosaminyl-1,6-beta-D-glucosamine 1,4'-bisphosphate. ATP + Lipid A disaccharide <=> ADP + 2,3,2'3'-Tetrakis(3-hydroxytetradecanoyl)-D-glucosaminyl-1,6-beta-D-glucosamine 1,4'-bisphosphate (R04657, EC 2.7.1.130). Catalysed by tetraacyldisaccharide 4'-kinase: HU825_18150.
7) 2,3,2'3'-Tetrakis(3-hydroxytetradecanoyl)-D-glucosaminyl-1,6-beta-D-glucosamine 1,4'-bisphosphate <=> 3-Deoxy-D-manno-octulosonyl-lipid IV(A). 2,3,2'3'-Tetrakis(3-hydroxytetradecanoyl)-D-glucosaminyl-1,6-beta-D-glucosamine 1,4'-bisphosphate + CMP-3-deoxy-D-manno-octulosonate <=> 3-Deoxy-D-manno-octulosonyl-lipid IV(A) + CMP (R04658, EC 2.4.99.12). Catalysed by 3-deoxy-D-manno-octulosonic-acid transferase: waaA (HU825_06920).
8) 3-Deoxy-D-manno-octulosonyl-lipid IV(A) <=> KDO2-lipid IVA. 3-Deoxy-D-manno-octulosonyl-lipid IV(A) + CMP-3-deoxy-D-manno-octulosonate <=> KDO2-lipid IVA + CMP (R05074, EC 2.4.99.13). Catalysed by 3-deoxy-D-manno-octulosonic-acid transferase: waaA.
9) KDO2-lipid IVA <=> Lauroyl-KDO2-lipid IV(A). Dodecanoyl-[acyl-carrier protein] + KDO2-lipid IVA <=> Lauroyl-KDO2-lipid IV(A) + Acyl-carrier protein (R05146, EC 2.3.1.241). Catalysed by Kdo2-lipid IVA lauroyltransferase/acyltransferase: HU825_05230, HU825_18430.
10) Lauroyl-KDO2-lipid IV(A) <=> KDO2-lipid A. Reaction R05075. No gene is listed for this step.

Reductive citrate cycle (Arnon-Buchanan cycle) (module M00173, partly present)
1) Acetyl-CoA <=> Pyruvate. Reaction R01196 or R10866. No gene is listed for this step.
2) Pyruvate <=> Phosphoenolpyruvate. ATP + Pyruvate + H2O <=> AMP + Phosphoenolpyruvate + Orthophosphate (R00199, EC 2.7.9.2). Catalysed by pyruvate, water dikinase: ppsA (HU825_16325).
3) Phosphoenolpyruvate <=> Oxaloacetate. Orthophosphate + Oxaloacetate <=> H2O + Phosphoenolpyruvate + CO2 (R00345, EC 4.1.1.31). Catalysed by phosphoenolpyruvate carboxylase: ppc (HU825_17255).
- Alternative to steps 2-3: Pyruvate <=> Oxaloacetate. ATP + Pyruvate + HCO3- <=> ADP + Orthophosphate + Oxaloacetate (R00344, EC 6.4.1.1). Catalysed by pyruvate carboxylase subunit A: HU825_06125; pyruvate carboxylase subunit B: oadA (HU825_06130).
4) Oxaloacetate <=> (S)-Malate. Reaction R00342. No gene is listed for this step.
5) (S)-Malate <=> Fumarate. Reaction R01082 (HU825_09730, HU825_16790), as in step 9 of module M00009.
6) Fumarate <=> Succinate. Reaction R02164 (HU825_13520, HU825_03720, HU825_13525, sdhC, sdhD), as in step 8 of module M00009.
7) Succinate <=> Succinyl-CoA. Reaction R00405 (sucD, sucC), as in step 7 of module M00009.
8) Succinyl-CoA <=> 2-Oxoglutarate. Reaction R01197. No gene is listed for this step.
9) 2-Oxoglutarate <=> Isocitrate. Reaction R00267 (HU825_12805, icd), as in step 3 of module M00009.
10) Isocitrate <=> cis-Aconitate. Reaction R01900 (acnA, acnB), as in step 2 of module M00009.
11) cis-Aconitate <=> Citrate. Reaction R01325 (acnA, acnB), as in step 2 of module M00009.
12) Citrate <=> (3S)-Citryl-CoA. Reaction R01322. No gene is listed for this step.
13) (3S)-Citryl-CoA <=> Oxaloacetate + Acetyl-CoA. Reaction R00354. No gene is listed for this step.

Methionine biosynthesis, aspartate => homoserine => methionine (module M00017, partly present)
1) L-Aspartate <=> 4-Phospho-L-aspartate. Reaction R00480 (HU825_00150, HU825_06080), as in step 1 of module M00016.
2) 4-Phospho-L-aspartate <=> L-Aspartate 4-semialdehyde. Reaction R02291 (asd), as in step 2 of module M00016.
3) L-Aspartate 4-semialdehyde <=> L-Homoserine. Reaction R01773 (HU825_09980), as in step 3 of module M00018. Alternatively: Reaction R01775 (HU825_09980), as in step 3 of module M00018.
4) L-Homoserine <=> O-Succinyl-L-homoserine. Succinyl-CoA + L-Homoserine <=> CoA + O-Succinyl-L-homoserine (R01777, EC 2.3.1.46). Catalysed by homoserine O-acetyltransferase/O-succinyltransferase: HU825_06525.
5) O-Succinyl-L-homoserine <=> L-Cystathionine. Reaction R03260. No gene is listed for this step.
6) From the product of step 3: L-Homoserine <=> O-Phospho-L-homoserine. Reaction R01771 (thrH, HU825_05400), as in step 4 of module M00018.
7) O-Phospho-L-homoserine <=> L-Cystathionine. Reaction R13363. No gene is listed for this step.
8) L-Cystathionine <=> L-Homocysteine. Reaction R01286. No gene is listed for this step.
9) L-Homocysteine <=> L-Methionine. 5-Methyltetrahydrofolate + L-Homocysteine <=> Tetrahydrofolate + L-Methionine (R00946, EC 2.1.1.13). Catalysed by 5-methyltetrahydrofolate--homocysteine methyltransferase: metH (HU825_15305). Alternatively: 5-Methyltetrahydropteroyltri-L-glutamate + L-Homocysteine <=> Tetrahydropteroyltri-L-glutamate + L-Methionine (R04405, EC 2.1.1.14). Catalysed by 5-methyltetrahydropteroyltriglutamate--homocysteine methyltransferase: metE (HU825_11025).

Lysine degradation, bacteria, L-lysine => glutarate => succinate/acetyl-CoA (module M00957, partly present)
1) L-Lysine <=> 5-Aminopentanamide. Reaction R00449. No gene is listed for this step.
2) 5-Aminopentanamide <=> 5-Aminopentanoate. Reaction R02273. No gene is listed for this step.
3) 5-Aminopentanoate <=> 5-Oxopentanoate. 5-Aminopentanoate + 2-Oxoglutarate <=> 5-Oxopentanoate + L-Glutamate (R02274, EC 2.6.1.48). Catalysed by 5-aminovalerate/4-aminobutyrate aminotransferase: gabT (HU825_07595).
4) 5-Oxopentanoate <=> Glutarate. 5-Oxopentanoate + NAD+ + H2O <=> Glutarate + NADH + H+ (R02401, EC 1.2.1.20). Catalysed by succinate-semialdehyde dehydrogenase / glutarate-semialdehyde dehydrogenase: gabD (HU825_04560), gabD (HU825_07590).
5) Glutarate + 2-Oxoglutarate <=> (S)-2-Hydroxyglutarate + Succinate. Reaction R12216. No gene is listed for this step.
6) (S)-2-Hydroxyglutarate <=> 2-Oxoglutarate. Reaction R12217. No gene is listed for this step.
7) From the product of step 4: Glutarate <=> Glutaryl-CoA. Glutarate + Succinyl-CoA <=> Glutaryl-CoA + Succinate (R13035, EC 2.8.3.-). Catalysed by glutaryl-CoA transferase: HU825_02980.
8) Glutaryl-CoA <=> Crotonoyl-CoA. Glutaryl-CoA + Electron-transferring flavoprotein <=> Crotonoyl-CoA + Reduced electron-transferring flavoprotein + CO2 (R02488, EC 1.3.8.6). Catalysed by glutaryl-CoA dehydrogenase: HU825_02985.
9) Crotonoyl-CoA <=> (S)-3-Hydroxybutanoyl-CoA. Reaction R03026 (HU825_13600, HU825_14675, fadB), as in step 26 of module M00087.
10) (S)-3-Hydroxybutanoyl-CoA <=> Acetoacetyl-CoA. Reaction R01975 (fadB, HU825_04550), as in step 27 of module M00087.
11) Acetoacetyl-CoA <=> Acetyl-CoA. Reaction R00238 (HU825_01195, HU825_12935, HU825_14450, HU825_14470, HU825_14780, fadA, HU825_16795), as in step 28 of module M00087.

Thiamine biosynthesis, prokaryotes, AIR (+ DXP/glycine) => TMP/TPP (module M00895, partly present)
1) Sulfur-carrier protein <=> Adenylyl-[sulfur-carrier protein]. Reaction R07459. No gene is listed for this step.
2) Adenylyl-[sulfur-carrier protein] <=> Thiocarboxy-[sulfur-carrier protein]. [Enzyme]-S-sulfanylcysteine + Adenylyl-[sulfur-carrier protein] + Reduced acceptor <=> AMP + Thiocarboxy-[sulfur-carrier protein] + [Enzyme]-cysteine + Acceptor (R07461, EC 2.8.1.4). Catalysed by tRNA uracil 4-sulfurtransferase: thiI (HU825_03515).
3) New starting compound: Glycine <=> Iminoglycine. Glycine + Oxygen <=> Iminoglycine + Hydrogen peroxide (R07463, EC 1.4.3.19). Catalysed by glycine oxidase: thiO (HU825_08625).
4) 1-Deoxy-D-xylulose 5-phosphate + Iminoglycine + Thiocarboxy-[sulfur-carrier protein] <=> 2-[(2R,5Z)-2-Carboxy-4-methylthiazol-5(2H)-ylidene]ethyl phosphate. 1-Deoxy-D-xylulose 5-phosphate + Iminoglycine + Thiocarboxy-[sulfur-carrier protein] <=> 2-[(2R,5Z)-2-Carboxy-4-methylthiazol-5(2H)-ylidene]ethyl phosphate + Sulfur-carrier protein + 2 H2O (R10247, EC 2.8.1.10). Catalysed by thiazole synthase: HU825_06485.
5) 2-[(2R,5Z)-2-Carboxy-4-methylthiazol-5(2H)-ylidene]ethyl phosphate <=> 2-(2-Carboxy-4-methylthiazol-5-yl)ethyl phosphate. Reaction R09977. No gene is listed for this step.
6) New starting compound: Aminoimidazole ribotide <=> 4-Amino-2-methyl-5-(phosphooxymethyl)pyrimidine. Aminoimidazole ribotide + S-Adenosyl-L-methionine <=> 4-Amino-2-methyl-5-(phosphooxymethyl)pyrimidine + 5'-Deoxyadenosine + L-Methionine + Formate + CO (R03472, EC 4.1.99.17). Catalysed by phosphomethylpyrimidine synthase: thiC (HU825_06930).
7) 4-Amino-2-methyl-5-(phosphooxymethyl)pyrimidine <=> 4-Amino-5-hydroxymethyl-2-methylpyrimidine diphosphate. ATP + 4-Amino-2-methyl-5-(phosphooxymethyl)pyrimidine <=> ADP + 4-Amino-5-hydroxymethyl-2-methylpyrimidine diphosphate (R04509, EC 2.7.4.7). Catalysed by hydroxymethylpyrimidine/phosphomethylpyrimidine kinase: HU825_02630.
8) 4-Amino-5-hydroxymethyl-2-methylpyrimidine diphosphate + 2-(2-Carboxy-4-methylthiazol-5-yl)ethyl phosphate <=> Thiamin monophosphate. 4-Amino-5-hydroxymethyl-2-methylpyrimidine diphosphate + 2-(2-Carboxy-4-methylthiazol-5-yl)ethyl phosphate <=> Thiamin monophosphate + Diphosphate + CO2 (R10712, EC 2.5.1.3). Catalysed by thiamine-phosphate pyrophosphorylase: HU825_02635.
9) Thiamin monophosphate <=> Thiamin diphosphate. ATP + Thiamin monophosphate <=> ADP + Thiamin diphosphate (R00617, EC 2.7.4.16). Catalysed by thiamine-monophosphate kinase: thiL (HU825_08105).

Valine/isoleucine biosynthesis, pyruvate => valine / 2-oxobutanoate => isoleucine (module M00019, partly present)
1) Pyruvate <=> (S)-2-Acetolactate. (S)-2-Acetolactate + CO2 <=> 2 Pyruvate (R00226, EC 2.2.1.6). Catalysed by acetolactate synthase I/II/III large subunit: HU825_01360, HU825_17030; acetolactate synthase I/III small subunit: ilvN (HU825_01355).
